One subsystem of SRR9220303.asm1 (Gibbons-Lab/2021_microbiome_course_data), a genome-scale metabolic model of an organism or community that the file does not name: 3 reactions.
The model file names no subsystems; reactions are grouped by the subsystem or pathway that their identifiers have in BiGG, VMH, KEGG or MetaCyc, so a group may be only a fragment of its pathway.

- Flavin mononucleotide reduced C17H21N4O9P + Hexanesulfonate + O2 => FMN C17H19N4O9P + H2O + H+ + Hexanal + Sulfite in the cytosol. FMN dependent monooxygenase  hexanesulfonate, no gene assigned.
- 3 H2O + Hydrogen sulfide + 3 NADP+ <=> 5 H+ + 3 NADPH + Sulfite in the cytosol. Sulfite reductase  NADPH2 (EC 1.8.1.2), no gene assigned.
- Flavin mononucleotide reduced C17H21N4O9P + O2 + Taurine => Aminoacetaldehyde C2H5NO + FMN C17H19N4O9P + H2O + H+ + Sulfite in the cytosol. FMN dependent monooxygenase  taurine, no gene assigned.

Subsystem: Phosphate and sulfur